Inositol phosphate metabolism in Mycobacterium avium subsp paratuberculosis JQ5
Subsystem of AGORA2 Mycobacterium avium subsp paratuberculosis JQ5, a genome-scale metabolic model of Mycobacterium avium subsp paratuberculosis JQ5, version 2.01. It holds 6 reactions and 8 genes.
Reactions are grouped by the subsystem they have in other AGORA2 strains.

reaction | equation | compartment | EC | gene rule | PMID
Myo-inositol-1-phosphate isomerase | 1D-myo-inositol 1-phosphate(2-) <-> D-Glucose 6-phosphate | cytoplasm | 5.5.1.4 | GYW_RS0113585 | -
Myo-Inositol 1-Phosphatase | Water + 1D-myo-inositol 1-phosphate(2-) -> myo-inositol + hydrogenphosphate | cytoplasm | 3.1.3.25 | GYW_RS0107425 | -
Myo-Inositol 3-Phosphatase | Water + 1D-myo-inositol 3-phosphate(2-) -> myo-inositol + hydrogenphosphate | cytoplasm | 3.1.3.25 | GYW_RS0107425 | -
Myo-Inositol 4-Phosphatase | Water + 1D-myo-inositol 4-phosphate(2-) -> myo-inositol + hydrogenphosphate | cytoplasm | 3.1.3.25 | GYW_RS0107425 | -
myo-Inositol-hexakisphosphate 6-phosphohydrolase | Water + myo-inositol hexakisphosphate(12-) <-> myo-inositol 1,3,4,5,6-pentakisphosphate(10-) + hydrogenphosphate | cytoplasm | - | GYW_RS0119105 or GYW_RS0114570 or WP_016705965.1 or GYW_RS0108290 or GYW_RS0106155 | -
ATP:1-phosphatidyl-1D-myo-inositol-4-phosphate 5-phosphotransferase | ATP + 1-phosphatidyl-1D-myo-inositol 4-phosphate(3-) <-> ADP + proton + phosphatidylinositol 4,5-bisphosphate | cytoplasm | - | WP_029245249.1 | -